Pathway: Nucleotide metabolism - Thalassobaculum sp. OXR-137
KEGG pathway thar01232
Organism: Thalassobaculum sp. OXR-137 (Prokaryotes > Bacteria > Alphaproteobacteria > Thalassobaculum)
Derived from the reference map by orthology, which does not show that the pathway is active here.
Class: Pathway map

[Deoxyribonucleotide biosynthesis, ADP/GDP/CDP/UDP => dATP/dGTP/dCTP/dUTP (module M00053, complete in this genome)]
Step 1: ADP => dADP. dADP + Thioredoxin disulfide + H2O <=> Thioredoxin + ADP (R02017, EC 1.17.4.1). Catalysed by ribonucleoside-diphosphate reductase alpha chain: T8K17_02360, T8K17_22515, T8K17_23885; ribonucleoside-diphosphate reductase beta chain: T8K17_22520.
Step 2: dADP <=> dATP. ATP + dADP <=> ADP + dATP (R01137, EC 2.7.4.6). Catalysed by nucleoside-diphosphate kinase: ndk (T8K17_20515).
Step 3: New starting compound: GDP => dGDP. dGDP + Thioredoxin disulfide + H2O <=> GDP + Thioredoxin (R02019, EC 1.17.4.1). Catalysed by ribonucleoside-diphosphate reductase alpha chain: T8K17_02360, T8K17_22515, T8K17_23885; ribonucleoside-diphosphate reductase beta chain: T8K17_22520.
Step 4: dGDP <=> dGTP. ATP + dGDP <=> ADP + dGTP (R01857, EC 2.7.4.6). Catalysed by nucleoside-diphosphate kinase: ndk.
Step 5: New starting compound: CDP => dCDP. dCDP + Thioredoxin disulfide + H2O <=> Thioredoxin + CDP (R02024, EC 1.17.4.1). Catalysed by ribonucleoside-diphosphate reductase alpha chain: T8K17_02360, T8K17_22515, T8K17_23885; ribonucleoside-diphosphate reductase beta chain: T8K17_22520.
Step 6: dCDP <=> dCTP. ATP + dCDP <=> ADP + dCTP (R02326, EC 2.7.4.6). Catalysed by nucleoside-diphosphate kinase: ndk.
Step 7: New starting compound: UDP <=> dUDP. dUDP + Thioredoxin disulfide + H2O <=> Thioredoxin + UDP (R02018, EC 1.17.4.1). Catalysed by ribonucleoside-diphosphate reductase alpha chain: T8K17_02360, T8K17_22515, T8K17_23885; ribonucleoside-diphosphate reductase beta chain: T8K17_22520.
Step 8: dUDP <=> dUTP. ATP + dUDP <=> ADP + dUTP (R02331, EC 2.7.4.6). Catalysed by nucleoside-diphosphate kinase: ndk.

[Guanine ribonucleotide biosynthesis, IMP => GDP,GTP (module M00050, complete in this genome)]
Step 1: IMP => Xanthosine 5'-phosphate. IMP + NAD+ + H2O <=> Xanthosine 5'-phosphate + NADH + H+ (R01130, EC 1.1.1.205). Catalysed by IMP dehydrogenase: guaB (T8K17_16060).
Step 2: Xanthosine 5'-phosphate => GMP. ATP + Xanthosine 5'-phosphate + Ammonia <=> AMP + Diphosphate + GMP (R01230, EC 6.3.5.2). Catalysed by GMP synthase (glutamine-hydrolysing): guaA (T8K17_20965), T8K17_21750. Alternatively: ATP + Xanthosine 5'-phosphate + L-Glutamine + H2O <=> AMP + Diphosphate + GMP + L-Glutamate (R01231, EC 6.3.5.2). Catalysed by GMP synthase (glutamine-hydrolysing): guaA, T8K17_21750.
Step 3: GMP <=> GDP. ATP + GMP <=> ADP + GDP (R00332, EC 2.7.4.8). Catalysed by guanylate kinase: gmk (T8K17_20735).
Step 4: GDP <=> GTP. ATP + GDP <=> ADP + GTP (R00330, EC 2.7.4.6). Catalysed by nucleoside-diphosphate kinase: ndk.

[Pyrimidine ribonucleotide biosynthesis, UMP => UDP/UTP,CDP/CTP (module M00052, complete in this genome)]
Step 1: UMP <=> UDP. ATP + UMP <=> ADP + UDP (R00158, EC 2.7.4.22). Catalysed by uridylate kinase: pyrH (T8K17_16540).
Step 2: UDP <=> UTP. ATP + UDP <=> ADP + UTP (R00156, EC 2.7.4.6). Catalysed by nucleoside-diphosphate kinase: ndk.
Step 3: UTP => CTP. ATP + UTP + Ammonia <=> ADP + Orthophosphate + CTP (R00571, EC 6.3.4.2). Catalysed by CTP synthase: T8K17_18670. Alternatively: ATP + UTP + L-Glutamine + H2O <=> ADP + Orthophosphate + CTP + L-Glutamate (R00573, EC 6.3.4.2). Catalysed by CTP synthase: T8K17_18670.
Step 4: CTP <=> CDP. ATP + CDP <=> ADP + CTP (R00570, EC 2.7.4.6). Catalysed by nucleoside-diphosphate kinase: ndk.

[Adenine ribonucleotide degradation, AMP => Urate (module M00958, complete in this genome)]
Step 1: AMP => IMP. Reaction R00181. No gene is listed for this step.
Step 2: IMP => Inosine. IMP + H2O <=> Inosine + Orthophosphate (R01126, EC 3.1.3.5). Catalysed by 5'-nucleotidase: T8K17_03115; 5'/3'-nucleotidase: surE (T8K17_17255).
Step 3: From the substrate of step 1: AMP => Adenosine. AMP + H2O <=> Adenosine + Orthophosphate (R00183, EC 3.1.3.5). Catalysed by 5'-nucleotidase: T8K17_03115; 5'/3'-nucleotidase: surE.
Step 4: Adenosine => Inosine. Adenosine + H2O <=> Inosine + Ammonia (R01560, EC 3.5.4.4). Catalysed by purine-nucleoside/S-methyl-5'-thioadenosine phosphorylase / adenosine deaminase: pgeF (T8K17_11595).
Step 5: Inosine <=> Hypoxanthine. Inosine + Orthophosphate <=> Hypoxanthine + alpha-D-Ribose 1-phosphate (R01863, EC 2.4.2.1). Catalysed by purine-nucleoside phosphorylase: T8K17_03325; purine-nucleoside/S-methyl-5'-thioadenosine phosphorylase / adenosine deaminase: pgeF.
Step 6: Hypoxanthine => Xanthine. Hypoxanthine + NAD+ + H2O <=> Xanthine + NADH + H+ (R01768, EC 1.17.1.4). Catalysed by xanthine dehydrogenase YagR molybdenum-binding subunit: paoC (T8K17_07465); xanthine dehydrogenase YagS FAD-binding subunit: T8K17_07470; xanthine dehydrogenase YagT iron-sulfur-binding subunit: T8K17_07475.
Step 7: Xanthine => Urate. Xanthine + NAD+ + H2O <=> Urate + NADH + H+ (R02103, EC 1.17.1.4). Catalysed by xanthine dehydrogenase YagR molybdenum-binding subunit: paoC; xanthine dehydrogenase YagS FAD-binding subunit: T8K17_07470; xanthine dehydrogenase YagT iron-sulfur-binding subunit: T8K17_07475.

[Adenine ribonucleotide biosynthesis, IMP => ADP,ATP (module M00049, complete in this genome)]
Step 1: IMP => N6-(1,2-Dicarboxyethyl)-AMP. GTP + IMP + L-Aspartate <=> GDP + Orthophosphate + N6-(1,2-Dicarboxyethyl)-AMP (R01135, EC 6.3.4.4). Catalysed by adenylosuccinate synthase: T8K17_25045.
Step 2: N6-(1,2-Dicarboxyethyl)-AMP => AMP. N6-(1,2-Dicarboxyethyl)-AMP <=> Fumarate + AMP (R01083, EC 4.3.2.2). Catalysed by adenylosuccinate lyase: purB (T8K17_14330).
Step 3: AMP <=> ADP. ATP + AMP <=> 2 ADP (R00127, EC 2.7.4.3). Catalysed by adenylate kinase: T8K17_24700.
Step 4: ADP <=> ATP. ATP + NDP <=> ADP + Nucleoside triphosphate (R00331, EC 2.7.4.6). Catalysed by nucleoside-diphosphate kinase: ndk.

[Pyrimidine deoxyribonucleotide biosynthesis, UDP => dTTP (module M00938, partly present)]
Step 1: UDP <=> dUDP. Reaction R02018 (T8K17_02360, T8K17_22515, T8K17_23885, T8K17_22520), as in step 7 of module M00053.
Step 2: dUDP <=> dUTP. Reaction R02331 (ndk), as in step 8 of module M00053.
Step 3: dUTP => dUMP. dUTP + H2O <=> dUMP + Diphosphate (R02100, EC 3.6.1.23). Catalysed by dUTP diphosphatase: dut (T8K17_00975).
Step 4: dUMP => dTMP. Reaction R02101 or R06613. No gene is listed for this step.
Step 5: dTMP => dTDP. ATP + dTMP <=> ADP + dTDP (R02094, EC 2.7.4.9). Catalysed by dTMP kinase: tmk (T8K17_18120).
Step 6: dTDP <=> dTTP. ATP + dTDP <=> ADP + dTTP (R02093, EC 2.7.4.6). Catalysed by nucleoside-diphosphate kinase: ndk.

[Guanine ribonucleotide degradation, GMP => Urate (module M00959, partly present)]
Step 1: GMP => Guanosine. GMP + H2O <=> Guanosine + Orthophosphate (R01227, EC 3.1.3.5). Catalysed by 5'-nucleotidase: T8K17_03115; 5'/3'-nucleotidase: surE.
Step 2: Guanosine <=> Guanine. Guanosine + Orthophosphate <=> Guanine + alpha-D-Ribose 1-phosphate (R02147, EC 2.4.2.1). Catalysed by purine-nucleoside phosphorylase: T8K17_03325; purine-nucleoside/S-methyl-5'-thioadenosine phosphorylase / adenosine deaminase: pgeF.
Step 3: Guanine => Xanthine. Reaction R01676. No gene is listed for this step.
Step 4: Xanthine => Urate. Reaction R02103 (paoC, T8K17_07470, T8K17_07475), as in step 7 of module M00958.

[Further reactions]
AMP => Adenine. AMP + H2O <=> Adenine + D-Ribose 5-phosphate (R00182, EC 3.2.2.4). Catalysed by AMP nucleosidase: T8K17_20290.
Adenine <=> AMP. AMP + Diphosphate <=> Adenine + 5-Phospho-alpha-D-ribose 1-diphosphate (R00190, EC 2.4.2.7). Catalysed by adenine phosphoribosyltransferase: T8K17_00760.
dGTP => Deoxyguanosine. dGTP + H2O <=> Deoxyguanosine + Triphosphate (R01856, EC 3.1.5.1). Catalysed by dGTPase: T8K17_03305.
dGMP => Deoxyguanosine. dGMP + H2O <=> Deoxyguanosine + Orthophosphate (R01968, EC 3.1.3.5, 3.1.3.89). Catalysed by 5'-nucleotidase: T8K17_03115; 5'/3'-nucleotidase: surE; 5'-nucleotidase: T8K17_13460.
Deoxyguanosine <=> Guanine. Deoxyguanosine + Orthophosphate <=> Guanine + 2-Deoxy-D-ribose 1-phosphate (R01969, EC 2.4.2.1). Catalysed by purine-nucleoside phosphorylase: T8K17_03325.
Guanine => GMP. GMP + Diphosphate <=> Guanine + 5-Phospho-alpha-D-ribose 1-diphosphate (R01229, EC 2.4.2.22). Catalysed by xanthine phosphoribosyltransferase: gpt (T8K17_01310).
dGMP <=> dGDP. ATP + dGMP <=> ADP + dGDP (R02090, EC 2.7.4.8). Catalysed by guanylate kinase: gmk.
Cytosine => Uracil. Cytosine + H2O <=> Uracil + Ammonia (R00974, EC 3.5.4.1). Catalysed by cytosine/creatinine deaminase: T8K17_21285.
Uracil => UMP. UMP + Diphosphate <=> Uracil + 5-Phospho-alpha-D-ribose 1-diphosphate (R00966, EC 2.4.2.9). Catalysed by uracil phosphoribosyltransferase: upp (T8K17_10240).
UMP => Uridine. UMP + H2O <=> Uridine + Orthophosphate (R00963, EC 3.1.3.5). Catalysed by 5'-nucleotidase: T8K17_03115; 5'/3'-nucleotidase: surE.
CMP => Cytidine. CMP + H2O <=> Cytidine + Orthophosphate (R00511, EC 3.1.3.5). Catalysed by 5'-nucleotidase: T8K17_03115; 5'/3'-nucleotidase: surE.
CMP <=> CDP. ATP + CMP <=> ADP + CDP (R00512, EC 2.7.4.25). Catalysed by CMP/dCMP kinase: cmk (T8K17_11150).
Cytidine => Uridine. Cytidine + H2O <=> Uridine + Ammonia (R01878, EC 3.5.4.5). Catalysed by cytidine deaminase: T8K17_10315.
dCMP => dUMP. dCMP + H2O <=> dUMP + Ammonia (R01663, EC 3.5.4.12). Catalysed by dCMP deaminase: T8K17_11405.
dUMP => dUDP. ATP + dUMP <=> ADP + dUDP (R02098, EC 2.7.4.9). Catalysed by dTMP kinase: tmk.
dUMP => Deoxyuridine. dUMP + H2O <=> Deoxyuridine + Orthophosphate (R02102, EC 3.1.3.5, 3.1.3.89). Catalysed by 5'-nucleotidase: T8K17_03115; 5'/3'-nucleotidase: surE; 5'-nucleotidase: T8K17_13460.
dCMP => Deoxycytidine. dCMP + H2O <=> Deoxycytidine + Orthophosphate (R01664, EC 3.1.3.5, 3.1.3.89). Catalysed by 5'-nucleotidase: T8K17_03115; 5'/3'-nucleotidase: surE; 5'-nucleotidase: T8K17_13460.
dCMP <=> dCDP. ATP + dCMP <=> ADP + dCDP (R01665, EC 2.7.4.25). Catalysed by CMP/dCMP kinase: cmk.
Deoxycytidine => Deoxyuridine. Deoxycytidine + H2O <=> Deoxyuridine + Ammonia (R02485, EC 3.5.4.5). Catalysed by cytidine deaminase: T8K17_10315.
dCTP => dUTP. dCTP + H2O <=> dUTP + Ammonia (R02325, EC 3.5.4.13). Catalysed by dCTP deaminase: T8K17_17320.
dTMP => Thymidine. dTMP + H2O <=> Thymidine + Orthophosphate (R01569, EC 3.1.3.5, 3.1.3.89). Catalysed by 5'-nucleotidase: T8K17_03115; 5'/3'-nucleotidase: surE; 5'-nucleotidase: T8K17_13460.
Thymidine <=> Thymine. Thymidine + Orthophosphate <=> Thymine + 2-Deoxy-D-ribose 1-phosphate (R01570, EC 2.4.2.4). Catalysed by thymidine phosphorylase: deoA (T8K17_04170).
dTTP => dTMP. dTTP + H2O <=> dTMP + Diphosphate (R11323, EC 3.6.1.9). Catalysed by nucleoside triphosphate diphosphatase: mazG (T8K17_18200).
Adenosine <=> Adenine. Adenosine + Orthophosphate <=> Adenine + alpha-D-Ribose 1-phosphate (R01561, EC 2.4.2.1). Catalysed by purine-nucleoside phosphorylase: T8K17_03325; purine-nucleoside/S-methyl-5'-thioadenosine phosphorylase / adenosine deaminase: pgeF.
Xanthine => Xanthosine 5'-phosphate. Xanthosine 5'-phosphate + Diphosphate <=> Xanthine + 5-Phospho-alpha-D-ribose 1-diphosphate (R02142, EC 2.4.2.22). Catalysed by xanthine phosphoribosyltransferase: gpt.
Xanthosine 5'-phosphate => Xanthosine. Xanthosine 5'-phosphate + H2O <=> Xanthosine + Orthophosphate (R02719, EC 3.1.3.5). Catalysed by 5'-nucleotidase: T8K17_03115; 5'/3'-nucleotidase: surE.
Xanthosine <=> Xanthine. Xanthosine + Orthophosphate <=> Xanthine + alpha-D-Ribose 1-phosphate (R02297, EC 2.4.2.1). Catalysed by purine-nucleoside phosphorylase: T8K17_03325.
ATP => AMP. ATP + H2O <=> AMP + Diphosphate (R00087, EC 3.6.1.9). Catalysed by nucleoside triphosphate diphosphatase: mazG.
GTP => GMP. GTP + H2O <=> GMP + Diphosphate (R00426, EC 3.6.1.9). Catalysed by nucleoside triphosphate diphosphatase: mazG.
UTP => UMP. UTP + H2O <=> UMP + Diphosphate (R00662, EC 3.6.1.9). Catalysed by nucleoside triphosphate diphosphatase: mazG.
CTP => CMP. CTP + H2O <=> CMP + Diphosphate (R00515, EC 3.6.1.9). Catalysed by nucleoside triphosphate diphosphatase: mazG.
XTP => Xanthosine 5'-phosphate. XTP + H2O <=> Xanthosine 5'-phosphate + Diphosphate (R02720, EC 3.6.1.66). Catalysed by XTP/dITP diphosphohydrolase: rdgB (T8K17_05200).
dIDP <=> dITP. ATP + dIDP <=> ADP + dITP (R03530, EC 2.7.4.6). Catalysed by nucleoside-diphosphate kinase: ndk.
dITP => 2'-Deoxyinosine 5'-phosphate. dITP + H2O <=> 2'-Deoxyinosine 5'-phosphate + Diphosphate (R03531, EC 3.6.1.66). Catalysed by XTP/dITP diphosphohydrolase: rdgB.
2'-Deoxyinosine 5'-phosphate => Deoxyinosine. 2'-Deoxyinosine 5'-phosphate + H2O <=> Deoxyinosine + Orthophosphate (R12958, EC 3.1.3.5, 3.1.3.89). Catalysed by 5'-nucleotidase: T8K17_03115; 5'/3'-nucleotidase: surE; 5'-nucleotidase: T8K17_13460.
Deoxyinosine <=> Hypoxanthine. Deoxyinosine + Orthophosphate <=> Hypoxanthine + 2-Deoxy-D-ribose 1-phosphate (R02748, EC 2.4.2.1). Catalysed by purine-nucleoside phosphorylase: T8K17_03325.
IDP <=> ITP. ATP + IDP <=> ADP + ITP (R00722, EC 2.7.4.6). Catalysed by nucleoside-diphosphate kinase: ndk.
dAMP <=> dADP. ATP + dAMP <=> ADP + dADP (R01547, EC 2.7.4.3). Catalysed by adenylate kinase: T8K17_24700.
dAMP => Deoxyadenosine. dAMP + H2O <=> Deoxyadenosine + Orthophosphate (R02088, EC 3.1.3.5, 3.1.3.89). Catalysed by 5'-nucleotidase: T8K17_03115; 5'/3'-nucleotidase: surE; 5'-nucleotidase: T8K17_13460.
Deoxyadenosine <=> Adenine. Deoxyadenosine + Orthophosphate <=> Adenine + 2-Deoxy-D-ribose 1-phosphate (R02557, EC 2.4.2.1). Catalysed by purine-nucleoside phosphorylase: T8K17_03325.

[Modules complete in this genome]
Adenine ribonucleotide biosynthesis, IMP => ADP,ATP (M00049)
Guanine ribonucleotide biosynthesis, IMP => GDP,GTP (M00050)
Pyrimidine ribonucleotide biosynthesis, UMP => UDP/UTP,CDP/CTP (M00052)
Deoxyribonucleotide biosynthesis, ADP/GDP/CDP/UDP => dATP/dGTP/dCTP/dUTP (M00053)
Adenine ribonucleotide degradation, AMP => Urate (M00958)
